Path2Models BMID000000140517: Peptidoglycan biosynthesis
Organism: Polynucleobacter necessarius subsp. necessarius (strain STIR1)
14 reactions and 10 genes.
The model assigns no subsystems; reactions are grouped by the KEGG pathway of their KEGG reaction, so a group may be only a fragment of its pathway. Arrows are two-way because the pipeline did not curate directions.

reaction | equation | compartment | EC | gene rule | PMID
UDP-N-acetylmuramoyl-L-alanyl-D-glutamyl-meso-2,6-diaminoheptanedioate:D-alanyl-D-alanine ligase(ADP-forming) | H(+) + UDP-N-acetylmuramoyl-L-alanyl-D-glutamyl-6-carboxy-L-lysyl-D-alanyl-D-alanine + ADP + phosphate <-> UDP-N-acetylmuramoyl-L-alanyl-D-gamma-glutamyl-meso-2,6-diaminoheptanedioate(4-) + ATP + D-alanyl-D-alanine | intracellular | 6.3.2.10, 6.3.2.15 | Pnec_0177 | -
D-alanine:D-alanine ligase (ADP-forming) | H(+) + D-alanyl-D-alanine + ADP + phosphate <-> 2 D-alanine zwitterion + ATP | intracellular | 6.3.2.4 | Pnec_0183 | -
UDP-N-acetylmuramoyl-L-alanyl-D-glutamyl-L-lysine:alanyl-D-alanine ligase (ADP-forming) | H(+) + ADP + UDP-N-acetyl-alpha-D-muramoyl-L-alanyl-gamma-D-glutamyl-L-lysyl-D-alanyl-D-alanine + phosphate <-> ATP + D-alanyl-D-alanine + UDP-N-acetylmuramoyl-L-alanyl-D-gamma-glutamyl-L-lysine(3-) | intracellular | 6.3.2.10 | Pnec_0177 | -
UDP-N-acetylmuramoyl-L-alanyl-D-glutamate:(L)-meso-2,6-diaminoheptanedioate gamma-ligase (ADP-forming) | H(+) + UDP-N-acetylmuramoyl-L-alanyl-D-gamma-glutamyl-meso-2,6-diaminoheptanedioate(4-) + ADP + phosphate <-> ATP + meso-2,6-diaminopimelic acid dizwitterion + UDP-N-acetylmuramoyl-L-alanyl-D-glutamate(4-) | intracellular | 6.3.2.13 | Pnec_0176 | -
UDP-N-acetylmuramoyl-L-alanine:D-glutamate ligase(ADP-forming) | H(+) + ADP + phosphate + UDP-N-acetylmuramoyl-L-alanyl-D-glutamate(4-) <-> UDP-N-acetylmuramoyl-L-alaninate(3-) + ATP + D-glutamate | intracellular | 6.3.2.9 | Pnec_0179 | -
UDP-N-acetylmuramate:L-alanine ligase (ADP-forming) | H(+) + UDP-N-acetylmuramoyl-L-alaninate(3-) + ADP + phosphate <-> ATP + L-alanine zwitterion + UDP-N-acetyl-alpha-D-muramate | intracellular | 6.3.2.8 | Pnec_0182 | -
UDP-N-acetylmuramate:NADP+ oxidoreductase | H(+) + NADH(2-) + UDP-N-acetyl-3-O-(1-carboxylatovinyl)-alpha-D-glucosamine <-> UDP-N-acetyl-alpha-D-muramate + NAD(+) | intracellular | 1.1.1.158 | Pnec_0317 | -
UDP-N-acetylmuramate:NADP+ oxidoreductase | H(+) + UDP-N-acetyl-3-O-(1-carboxylatovinyl)-alpha-D-glucosamine + NADPH <-> NADP(+) + UDP-N-acetyl-alpha-D-muramate | intracellular | 1.1.1.158 | Pnec_0317 | -
undecaprenyl-diphosphate phosphohydrolase | H2O + Undecaprenyl diphosphate <-> H(+) + ditrans,octacis-undecaprenyl phosphate + phosphate | intracellular | 3.6.1.27 | Pnec_0285 | -
UDPMurAc(oyl-L-Ala-D-gamma-Glu-L-Lys-D-Ala-D-Ala):undecaprenyl-phosphate phospho-N-acetylmuramoyl-pentapeptide-transferase | undecaprenyldiphosphonato-N-acetylmuramoyl-L-alanyl-D-gamma-glutamyl-L-lysyl-D-alanyl-D-alanine + UMP(2-) <-> UDP-N-acetyl-alpha-D-muramoyl-L-alanyl-gamma-D-glutamyl-L-lysyl-D-alanyl-D-alanine + ditrans,octacis-undecaprenyl phosphate | intracellular | 2.7.8.13 | Pnec_0178 | -
UDP-N-acetylmuramoyl-L-alanyl-gamma-D-glutamyl-meso-2,6-diaminopimeloyl-D-alanyl-D-alanine:undecaprenyl-phosphate phospho-N-acetylmuramoyl-pentapeptide-transferase | UDP-N-acetylmuramoyl-L-alanyl-D-glutamyl-6-carboxy-L-lysyl-D-alanyl-D-alanine + ditrans,octacis-undecaprenyl phosphate <-> N-acetylmuramoyl-L-alanyl-D-glutamyl-meso-2,6-diaminopimelyl-D-alanyl-D-alanine-diphosphoundecaprenol + UMP(2-) | intracellular | 2.7.8.13 | Pnec_0178 | -
UDP-N-acetyl-D-glucosamine:undecaprenyl-diphospho-N-acetylmuramoyl-L-alanyl-gamma-D-glutamyl-meso-2,6-diaminopimeloyl-D-alanyl-D-alanine 4-beta-N-acetylglucosaminlytransferase | H(+) + N-acetylmuramoyl-L-alanyl-D-glutamyl-meso-2,6-diaminopimelyl-D-alanyl-D-alanine-diphosphoundecaprenyl-N-acetylglucosamine + UDP <-> N-acetylmuramoyl-L-alanyl-D-glutamyl-meso-2,6-diaminopimelyl-D-alanyl-D-alanine-diphosphoundecaprenol + UDP-N-acetyl-alpha-D-glucosamine(2-) | intracellular | 2.4.1.227 | Pnec_0181 | -
Phosphoenolpyruvate:UDP-N-acetyl-D-glucosamine 1-carboxyvinyl-transferase | UDP-N-acetyl-alpha-D-glucosamine(2-) + phosphoenolpyruvate <-> UDP-N-acetyl-3-O-(1-carboxylatovinyl)-alpha-D-glucosamine + phosphate | intracellular | 2.5.1.7 | Pnec_0104 | -
UDP-N-acetyl-D-glucosamine:N-acetyl-alpha-D-muramyl(oyl-L-Ala-gamma-D-Glu-L-Lys-D-Ala-D-Ala)-diphosphoundecaprenol 4-beta-N-acetylglucosaminlytransferase | H(+) + undecaprenyldiphosphonato-N-acetyl-(N-acetylglucosaminyl)muramoyl-L-alanyl-gamma-D-glutamyl-L-lysyl-D-alanyl-D-alanine + UDP <-> undecaprenyldiphosphonato-N-acetylmuramoyl-L-alanyl-D-gamma-glutamyl-L-lysyl-D-alanyl-D-alanine + UDP-N-acetyl-alpha-D-glucosamine(2-) | intracellular | 2.4.1.227 | Pnec_0181 | -

Genes: Pnec_0177, Pnec_0176, Pnec_0182, Pnec_0179, Pnec_0183, Pnec_0104, Pnec_0317, Pnec_0285, Pnec_0181, Pnec_0178